Pathway: Carbon metabolism - Shewanella carassii
KEGG pathway scaa01200
Organism: Shewanella carassii (Prokaryotes > Bacteria > other Gammaproteobacteria > Shewanella)
The steps and any description are KEGG's general ones. This genome's genes are matched to them by orthology.
Only part of this genome's gene assignments is listed here.
Class: Pathway map

Carbon metabolism is the most basic aspect of life. This map presents an overall view of central carbon metabolism, where the number of carbons is shown for each compound denoted by a circle, excluding a cofactor (CoA, CoM, THF, or THMPT) that is replaced by an asterisk. The map contains carbon utilization pathways of glycolysis (map00010), pentose phosphate pathway (map00030), and citrate cycle (map00020), and six known carbon fixation pathways (map00710 and map00720) as well as some pathways of methane metabolism (map00680). The six carbon fixation pathways are: (1) reductive pentose phosphate cycle (Calvin cycle) in plants and cyanobacteria that perform oxygenic photosynthesis, (2) reductive citrate cycle in photosynthetic green sulfur bacteria and some chemolithoautotrophs, (3) 3-hydroxypropionate bi-cycle in photosynthetic green nonsulfur bacteria, two variants of 4-hydroxybutyrate pathways in Crenarchaeota called (4) hydroxypropionate-hydroxybutyrate cycle and (5) dicarboxylate-hydroxybutyrate cycle, and (6) reductive acetyl-CoA pathway in methanogenic bacteria.

Citrate cycle (TCA cycle, Krebs cycle) (module M00009, complete in this genome):
(1) Acetyl-CoA + Oxaloacetate <=> Citrate. Citrate + CoA <=> Acetyl-CoA + H2O + Oxaloacetate (R00351, EC 2.3.3.1, 2.3.3.5). Catalysed by citrate synthase: gltA (TUM17387_15540); 2-methylcitrate synthase: prpC (TUM17387_03130).
(2) Citrate => Isocitrate. Citrate <=> cis-Aconitate + H2O (R01325, EC 4.2.1.3). Catalysed by aconitate hydratase 2 / 2-methylisocitrate dehydratase: acnB (TUM17387_03920). Then: Isocitrate <=> cis-Aconitate + H2O (R01900, EC 4.2.1.3). Catalysed by aconitate hydratase 2 / 2-methylisocitrate dehydratase: acnB. Alternatively: Citrate <=> Isocitrate (R01324, EC 4.2.1.3). Catalysed by aconitate hydratase 2 / 2-methylisocitrate dehydratase: acnB.
(3) Isocitrate => 2-Oxoglutarate. Isocitrate + NADP+ <=> Oxalosuccinate + NADPH + H+ (R01899, EC 1.1.1.42). Catalysed by isocitrate dehydrogenase: icd (TUM17387_17050). Then: Oxalosuccinate <=> 2-Oxoglutarate + CO2 (R00268, EC 1.1.1.42). Catalysed by isocitrate dehydrogenase: icd. Alternatively: Isocitrate + NADP+ <=> 2-Oxoglutarate + CO2 + NADPH + H+ (R00267, EC 1.1.1.42). Catalysed by isocitrate dehydrogenase: icd. Alternatively: Isocitrate + NAD+ <=> 2-Oxoglutarate + CO2 + NADH + H+ (R00709, EC 1.1.1.41). Catalysed by isocitrate dehydrogenase (NAD+): TUM17387_12890.
(4) 2-Oxoglutarate + Enzyme N6-(lipoyl)lysine => [Dihydrolipoyllysine-residue succinyltransferase] S-succinyldihydrolipoyllysine. 2-Oxoglutarate + Thiamin diphosphate <=> 3-Carboxy-1-hydroxypropyl-ThPP + CO2 (R00621, EC 1.2.4.2). Catalysed by 2-oxoglutarate dehydrogenase E1 component: sucA (TUM17387_15590). Then: 3-Carboxy-1-hydroxypropyl-ThPP + Enzyme N6-(lipoyl)lysine <=> [Dihydrolipoyllysine-residue succinyltransferase] S-succinyldihydrolipoyllysine + Thiamin diphosphate (R03316, EC 1.2.4.2). Catalysed by 2-oxoglutarate dehydrogenase E1 component: sucA. Alternatively: 2-Oxoglutarate + Enzyme N6-(lipoyl)lysine <=> [Dihydrolipoyllysine-residue succinyltransferase] S-succinyldihydrolipoyllysine + CO2 (R01700, EC 1.2.4.2). Catalysed by 2-oxoglutarate dehydrogenase E1 component: sucA.
(5) [Dihydrolipoyllysine-residue succinyltransferase] S-succinyldihydrolipoyllysine => Succinyl-CoA + Enzyme N6-(dihydrolipoyl)lysine. Succinyl-CoA + Enzyme N6-(dihydrolipoyl)lysine <=> CoA + [Dihydrolipoyllysine-residue succinyltransferase] S-succinyldihydrolipoyllysine (R02570, EC 2.3.1.61). Catalysed by 2-oxoglutarate dehydrogenase E2 component (dihydrolipoamide succinyltransferase): sucB (TUM17387_15600).
(6) Enzyme N6-(dihydrolipoyl)lysine => Enzyme N6-(lipoyl)lysine. Enzyme N6-(dihydrolipoyl)lysine + NAD+ <=> Enzyme N6-(lipoyl)lysine + NADH + H+ (R07618, EC 1.8.1.4). Catalysed by dihydrolipoyl dehydrogenase: lpdA (TUM17387_03870).
(7) Succinyl-CoA <=> Succinate. ATP + Succinate + CoA <=> ADP + Orthophosphate + Succinyl-CoA (R00405, EC 6.2.1.5). Catalysed by succinyl-CoA synthetase alpha subunit: sucD (TUM17387_15620); succinyl-CoA synthetase beta subunit: sucC (TUM17387_15610).
(8) Succinate <=> Fumarate. Quinone + Succinate <=> Hydroquinone + Fumarate (R02164, EC 1.3.5.1). Catalysed by succinate dehydrogenase flavoprotein subunit: sdhA (TUM17387_15570); succinate dehydrogenase iron-sulfur subunit: sdhB (TUM17387_15580); succinate dehydrogenase cytochrome b subunit: sdhC (TUM17387_15550); succinate dehydrogenase membrane anchor subunit: sdhD (TUM17387_15560).
(9) Fumarate <=> (S)-Malate. (S)-Malate <=> Fumarate + H2O (R01082, EC 4.2.1.2). Catalysed by fumarate hydratase, class I: fumB (TUM17387_20870); fumarate hydratase, class II: fumC (TUM17387_06610).
(10) (S)-Malate <=> Oxaloacetate. (S)-Malate + NAD+ <=> Oxaloacetate + NADH + H+ (R00342, EC 1.1.1.37). Catalysed by malate dehydrogenase: mdh (TUM17387_29800).

Glycolysis, core module involving three-carbon compounds (module M00002, complete in this genome):
(1) Glycerone phosphate <=> D-Glyceraldehyde 3-phosphate. D-Glyceraldehyde 3-phosphate <=> Glycerone phosphate (R01015, EC 5.3.1.1). Catalysed by triosephosphate isomerase (TIM): tpiA (TUM17387_28920).
(2) D-Glyceraldehyde 3-phosphate <=> 3-Phospho-D-glyceroyl phosphate. D-Glyceraldehyde 3-phosphate + Orthophosphate + NAD+ <=> 3-Phospho-D-glyceroyl phosphate + NADH + H+ (R01061, EC 1.2.1.12). Catalysed by glyceraldehyde 3-phosphate dehydrogenase (phosphorylating): gapA_2 (TUM17387_19150), gapB (TUM17387_19180).
(3) 3-Phospho-D-glyceroyl phosphate <=> 3-Phospho-D-glycerate. ATP + 3-Phospho-D-glycerate <=> ADP + 3-Phospho-D-glyceroyl phosphate (R01512, EC 2.7.2.3). Catalysed by phosphoglycerate kinase: pgk (TUM17387_30710).
(4) 3-Phospho-D-glycerate <=> 2-Phospho-D-glycerate. 2-Phospho-D-glycerate <=> 3-Phospho-D-glycerate (R01518, EC 5.4.2.12). Catalysed by 2,3-bisphosphoglycerate-independent phosphoglycerate mutase: gpmI (TUM17387_38810).
(5) 2-Phospho-D-glycerate <=> Phosphoenolpyruvate. 2-Phospho-D-glycerate <=> Phosphoenolpyruvate + H2O (R00658, EC 4.2.1.11). Catalysed by enolase 1/2/3: eno (TUM17387_12420).
(6) Phosphoenolpyruvate => Pyruvate. ATP + Pyruvate <=> ADP + Phosphoenolpyruvate (R00200, EC 2.7.1.40). Catalysed by pyruvate kinase: pykA (TUM17387_18680).

Methylcitrate cycle (module M00982, complete in this genome):
(1) Oxaloacetate + Propanoyl-CoA <=> 2-Methylcitrate. 2-Methylcitrate + CoA <=> Propanoyl-CoA + Oxaloacetate + H2O (R00931, EC 2.3.3.5). Catalysed by 2-methylcitrate synthase: prpC.
(2) 2-Methylcitrate => 2-Methyl-trans-aconitate. 2-Methylcitrate <=> 2-Methyl-trans-aconitate + H2O (R11263, EC 4.2.1.117). Catalysed by 2-methylcitrate dehydratase (2-methyl-trans-aconitate forming): TUM17387_03120.
(3) 2-Methyl-trans-aconitate <=> (Z)-But-2-ene-1,2,3-tricarboxylate (R11264, EC 5.3.3.-). Catalysed by 2-methylaconitate isomerase: TUM17387_03110.
(4) (Z)-But-2-ene-1,2,3-tricarboxylate <=> (2S,3R)-3-Hydroxybutane-1,2,3-tricarboxylate. (2S,3R)-3-Hydroxybutane-1,2,3-tricarboxylate <=> (Z)-But-2-ene-1,2,3-tricarboxylate + H2O (R04425, EC 4.2.1.99). Catalysed by aconitate hydratase 2 / 2-methylisocitrate dehydratase: acnB.
(5) (2S,3R)-3-Hydroxybutane-1,2,3-tricarboxylate <=> Succinate. (2S,3R)-3-Hydroxybutane-1,2,3-tricarboxylate <=> Pyruvate + Succinate (R00409, EC 4.1.3.30). Catalysed by isocitrate/methylisocitrate lyase: aceA (TUM17387_26330); methylisocitrate lyase: prpB (TUM17387_03140).
(6) Succinate <=> Fumarate. Reaction R02164 (sdhA, sdhB, sdhC, sdhD), as in step 8 of module M00009.
(7) Fumarate <=> (S)-Malate. Reaction R01082 (fumB, fumC), as in step 9 of module M00009.
(8) (S)-Malate <=> Oxaloacetate. Reaction R00342 (mdh), as in step 10 of module M00009.

Pentose phosphate pathway, non-oxidative phase, fructose-6P => ribose-5P (module M00007, complete in this genome):
(1) D-Fructose 6-phosphate + D-Glyceraldehyde 3-phosphate <=> D-Erythrose 4-phosphate + D-Xylulose 5-phosphate (R01067, EC 2.2.1.1). Catalysed by transketolase: tkt1 (TUM17387_30730).
(2) D-Erythrose 4-phosphate + D-Fructose 6-phosphate <=> Sedoheptulose 7-phosphate + D-Glyceraldehyde 3-phosphate. Sedoheptulose 7-phosphate + D-Glyceraldehyde 3-phosphate <=> D-Erythrose 4-phosphate + D-Fructose 6-phosphate (R08575, EC 2.2.1.2). Catalysed by transaldolase: tal (TUM17387_11670).
(3) Sedoheptulose 7-phosphate + D-Glyceraldehyde 3-phosphate <=> D-Ribose 5-phosphate + D-Xylulose 5-phosphate (R01641, EC 2.2.1.1). Catalysed by transketolase: tkt1.
(4) D-Xylulose 5-phosphate <=> D-Ribulose 5-phosphate. D-Ribulose 5-phosphate <=> D-Xylulose 5-phosphate (R01529, EC 5.1.3.1). Catalysed by ribulose-phosphate 3-epimerase: rpe (TUM17387_02560).
(5) D-Ribulose 5-phosphate <=> D-Ribose 5-phosphate. D-Ribose 5-phosphate <=> D-Ribulose 5-phosphate (R01056, EC 5.3.1.6). Catalysed by ribose 5-phosphate isomerase A: rpiA (TUM17387_08470).

Glyoxylate cycle (module M00012, complete in this genome):
(1) Acetyl-CoA + Oxaloacetate <=> Citrate. Reaction R00351 (gltA, prpC), as in step 1 of module M00009.
(2) Citrate => cis-Aconitate. Reaction R01325 (acnB), as in step 2 of module M00009.
(3) cis-Aconitate => Isocitrate. Reaction R01900 (acnB), as in step 2 of module M00009.
(4) Isocitrate => Glyoxylate. Isocitrate <=> Succinate + Glyoxylate (R00479, EC 4.1.3.1). Catalysed by isocitrate/methylisocitrate lyase: aceA.
(5) Acetyl-CoA + Glyoxylate <=> (S)-Malate. (S)-Malate + CoA <=> Acetyl-CoA + H2O + Glyoxylate (R00472, EC 2.3.3.9). Catalysed by malate synthase: aceB (TUM17387_26340).
(6) (S)-Malate <=> Oxaloacetate. Reaction R00342 (mdh), as in step 10 of module M00009.

Entner-Doudoroff pathway, glucose-6P => glyceraldehyde-3P + pyruvate (module M00008, complete in this genome):
(1) beta-D-Glucose 6-phosphate => D-Glucono-1,5-lactone 6-phosphate. beta-D-Glucose 6-phosphate + NADP+ <=> D-Glucono-1,5-lactone 6-phosphate + NADPH + H+ (R02736, EC 1.1.1.363, 1.1.1.49). Catalysed by glucose-6-phosphate 1-dehydrogenase: zwf (TUM17387_18700).
(2) D-Glucono-1,5-lactone 6-phosphate => 6-Phospho-D-gluconate. D-Glucono-1,5-lactone 6-phosphate + H2O <=> 6-Phospho-D-gluconate (R02035, EC 3.1.1.31). Catalysed by 6-phosphogluconolactonase: pgl (TUM17387_18710).
(3) 6-Phospho-D-gluconate => 2-Dehydro-3-deoxy-6-phospho-D-gluconate. 6-Phospho-D-gluconate <=> 2-Dehydro-3-deoxy-6-phospho-D-gluconate + H2O (R02036, EC 4.2.1.12). Catalysed by phosphogluconate dehydratase: edd (TUM17387_18720).
(4) 2-Dehydro-3-deoxy-6-phospho-D-gluconate <=> D-Glyceraldehyde 3-phosphate + Pyruvate (R05605, EC 4.1.2.14). Catalysed by 2-dehydro-3-deoxyphosphogluconate aldolase / (4S)-4-hydroxy-2-oxoglutarate aldolase: eda (TUM17387_18730).

Glycine cleavage system (module M00621, complete in this genome):
(1) Glycine + Lipoylprotein <=> [Protein]-S8-aminomethyldihydrolipoyllysine + CO2 (R03425, EC 1.4.4.2). Catalysed by glycine cleavage system P protein (glycine dehydrogenase): gcvP (TUM17387_08580).
(2) [Protein]-S8-aminomethyldihydrolipoyllysine + Tetrahydrofolate <=> Dihydrolipoylprotein + 5,10-Methylenetetrahydrofolate + Ammonia (R04125, EC 2.1.2.10). Catalysed by glycine cleavage system T protein (aminomethyltransferase): gcvT (TUM17387_08560).
(3) Dihydrolipoylprotein => Lipoylprotein. Dihydrolipoylprotein + NAD+ <=> Lipoylprotein + NADH + H+ (R03815, EC 1.8.1.4). Catalysed by dihydrolipoyl dehydrogenase: lpdA.
(4) From the substrate of step 2: Glycine + Tetrahydrofolate => Ammonia + 5,10-Methylenetetrahydrofolate. Glycine + Tetrahydrofolate + NAD+ <=> 5,10-Methylenetetrahydrofolate + Ammonia + CO2 + NADH + H+ (R01221, EC 1.4.1.27). Catalysed by glycine cleavage system P protein (glycine dehydrogenase): gcvP; dihydrolipoyl dehydrogenase: lpdA; glycine cleavage system T protein (aminomethyltransferase): gcvT; glycine cleavage system H protein: gcvH (TUM17387_08570).

Serine biosynthesis, glycerate-3P => serine (module M00020, complete in this genome):
(1) 3-Phospho-D-glycerate => 3-Phosphonooxypyruvate. 3-Phospho-D-glycerate + NAD+ <=> 3-Phosphonooxypyruvate + NADH + H+ (R01513, EC 1.1.1.95). Catalysed by D-3-phosphoglycerate dehydrogenase / 2-oxoglutarate reductase: serA (TUM17387_08240).
(2) 3-Phosphonooxypyruvate => O-Phospho-L-serine. O-Phospho-L-serine + 2-Oxoglutarate <=> 3-Phosphonooxypyruvate + L-Glutamate (R04173, EC 2.6.1.52). Catalysed by phosphoserine aminotransferase: serC (TUM17387_19480).
(3) O-Phospho-L-serine => L-Serine. O-Phospho-L-serine + H2O <=> L-Serine + Orthophosphate (R00582, EC 3.1.3.3). Catalysed by phosphoserine phosphatase: serB (TUM17387_28720).

Cysteine biosynthesis, serine => cysteine (module M00021, complete in this genome):
(1) L-Serine => O-Acetyl-L-serine. L-Serine + Acetyl-CoA <=> O-Acetyl-L-serine + CoA (R00586, EC 2.3.1.30). Catalysed by serine O-acetyltransferase: cysE (TUM17387_14980).
(2) O-Acetyl-L-serine + Hydrogen sulfide => L-Cysteine. O-Acetyl-L-serine + Hydrogen sulfide <=> L-Cysteine + Acetate (R00897, EC 2.5.1.47). Catalysed by cysteine synthase: cysK (TUM17387_17780), TUM17387_18580.

Phosphate acetyltransferase-acetate kinase pathway, acetyl-CoA => acetate (module M00579, complete in this genome):
(1) Acetyl-CoA <=> Acetyl phosphate. Acetyl-CoA + Orthophosphate <=> CoA + Acetyl phosphate (R00230, EC 2.3.1.8). Catalysed by phosphate acetyltransferase: pta (TUM17387_17660).
(2) Acetyl phosphate <=> Acetate. ATP + Acetate <=> ADP + Acetyl phosphate (R00315, EC 2.7.2.1). Catalysed by acetate kinase: ackA (TUM17387_17670).

Reductive pentose phosphate cycle (Calvin cycle) (module M00165, partly present):
(1) CO2 + D-Ribulose 1,5-bisphosphate => 3-Phospho-D-glycerate. Reaction R00024.
(2) 3-Phospho-D-glycerate <=> 3-Phospho-D-glyceroyl phosphate. Reaction R01512 (pgk), as in step 3 of module M00002.
(3) 3-Phospho-D-glyceroyl phosphate <=> D-Glyceraldehyde 3-phosphate. Reaction R01061 (gapA_2, gapB), as in step 2 of module M00002.
(4) D-Glyceraldehyde 3-phosphate <=> Glycerone phosphate. Reaction R01015 (tpiA), as in step 1 of module M00002.
(5) D-Glyceraldehyde 3-phosphate + Glycerone phosphate <=> D-Fructose 1,6-bisphosphate. D-Fructose 1,6-bisphosphate <=> Glycerone phosphate + D-Glyceraldehyde 3-phosphate (R01068, EC 4.1.2.13). Catalysed by fructose-bisphosphate aldolase, class II: fba (TUM17387_30700).
(6) D-Fructose 1,6-bisphosphate => D-Fructose 6-phosphate. D-Fructose 1,6-bisphosphate + H2O <=> D-Fructose 6-phosphate + Orthophosphate (R00762, EC 3.1.3.11). Catalysed by fructose-1,6-bisphosphatase I: fbp (TUM17387_08030).
(7) D-Fructose 6-phosphate + D-Glyceraldehyde 3-phosphate <=> D-Erythrose 4-phosphate + D-Xylulose 5-phosphate. Reaction R01067 (tkt1), as in step 1 of module M00007.
(8) D-Erythrose 4-phosphate + Glycerone phosphate => Sedoheptulose 1,7-bisphosphate. Sedoheptulose 1,7-bisphosphate <=> Glycerone phosphate + D-Erythrose 4-phosphate (R01829, EC 4.1.2.13). Catalysed by fructose-bisphosphate aldolase, class II: fba.
(9) From the product of step 7: D-Erythrose 4-phosphate + D-Fructose 6-phosphate <=> Sedoheptulose 7-phosphate + D-Glyceraldehyde 3-phosphate. Reaction R08575 (tal), as in step 2 of module M00007.
(10) From the product of step 8: Sedoheptulose 1,7-bisphosphate => Sedoheptulose 7-phosphate. Reaction R01845.
(11) Sedoheptulose 7-phosphate + D-Glyceraldehyde 3-phosphate <=> D-Ribose 5-phosphate + D-Xylulose 5-phosphate. Reaction R01641 (tkt1), as in step 3 of module M00007.
(12) D-Ribose 5-phosphate <=> D-Ribulose 5-phosphate. Reaction R01056 (rpiA), as in step 5 of module M00007.
(13) From the product of step 11: D-Xylulose 5-phosphate <=> D-Ribulose 5-phosphate. Reaction R01529 (rpe), as in step 4 of module M00007.
(14) D-Ribulose 5-phosphate => D-Ribulose 1,5-bisphosphate. ATP + D-Ribulose 5-phosphate <=> ADP + D-Ribulose 1,5-bisphosphate (R01523, EC 2.7.1.19). Catalysed by phosphoribulokinase: TUM17387_06860.

Pentose phosphate pathway (Pentose phosphate cycle) (module M00004, partly present):
(1) beta-D-Glucose 6-phosphate => D-Glucono-1,5-lactone 6-phosphate. Reaction R02736 (zwf), as in step 1 of module M00008. Alternatively: beta-D-Glucose 6-phosphate + NAD+ <=> D-Glucono-1,5-lactone 6-phosphate + NADH + H+ (R10907, EC 1.1.1.363). Catalysed by glucose-6-phosphate 1-dehydrogenase: zwf.
(2) D-Glucono-1,5-lactone 6-phosphate => 6-Phospho-D-gluconate. Reaction R02035 (pgl), as in step 2 of module M00008.
(3) 6-Phospho-D-gluconate => D-Ribulose 5-phosphate. Reaction R01528 or R10221.
(4) D-Ribulose 5-phosphate <=> D-Xylulose 5-phosphate. Reaction R01529 (rpe), as in step 4 of module M00007.
(5) From the product of step 3: D-Ribulose 5-phosphate <=> D-Ribose 5-phosphate. Reaction R01056 (rpiA), as in step 5 of module M00007.
(6) D-Ribose 5-phosphate + D-Xylulose 5-phosphate <=> Sedoheptulose 7-phosphate + D-Glyceraldehyde 3-phosphate. Reaction R01641 (tkt1), as in step 3 of module M00007.
(7) Sedoheptulose 7-phosphate + D-Glyceraldehyde 3-phosphate <=> D-Erythrose 4-phosphate + D-Fructose 6-phosphate. Reaction R08575 (tal), as in step 2 of module M00007.
(8) D-Erythrose 4-phosphate + D-Xylulose 5-phosphate <=> D-Fructose 6-phosphate + D-Glyceraldehyde 3-phosphate. Reaction R01067 (tkt1), as in step 1 of module M00007.
(9) D-Fructose 6-phosphate <=> alpha-D-Glucose 6-phosphate. alpha-D-Glucose 6-phosphate <=> D-Fructose 6-phosphate (R13199, EC 5.3.1.9). Catalysed by glucose-6-phosphate isomerase: pgi (TUM17387_11660).
(10) alpha-D-Glucose 6-phosphate <=> beta-D-Glucose 6-phosphate (R02739, EC 5.3.1.9). Catalysed by glucose-6-phosphate isomerase: pgi.

Photorespiration (module M00532, partly present):
(1) D-Ribulose 1,5-bisphosphate => 2-Phosphoglycolate + 3-Phospho-D-glycerate. Reaction R03140.
(2) 2-Phosphoglycolate => Glycolate. Reaction R01334.
(3) Glycolate + Oxygen => Glyoxylate + Hydrogen peroxide. Reaction R00475.
(4) Hydrogen peroxide => Oxygen. 2 Hydrogen peroxide <=> Oxygen + 2 H2O (R00009, EC 1.11.1.6). Catalysed by catalase: TUM17387_06620, katB (TUM17387_08320).
(5) From the product of step 3: Glyoxylate + L-Glutamate => 2-Oxoglutarate + Glycine. Glycine + 2-Oxoglutarate <=> Glyoxylate + L-Glutamate (R00372, EC 2.6.1.44). Catalysed by alanine-glyoxylate transaminase / serine-glyoxylate transaminase / serine-pyruvate transaminase: agxT (TUM17387_35500).
* Alternative to step 5: Glyoxylate => Glycine. L-Alanine + Glyoxylate <=> Pyruvate + Glycine (R00369, EC 2.6.1.44). Catalysed by alanine-glyoxylate transaminase / serine-glyoxylate transaminase / serine-pyruvate transaminase: agxT.
(6) Glycine => L-Serine. 5,10-Methylenetetrahydrofolate + Glycine + H2O <=> Tetrahydrofolate + L-Serine (R00945, EC 2.1.2.1). Catalysed by glycine hydroxymethyltransferase: glyA (TUM17387_13000).
(7) L-Serine + Glyoxylate <=> Hydroxypyruvate + Glycine (R00588, EC 2.6.1.45). Catalysed by alanine-glyoxylate transaminase / serine-glyoxylate transaminase / serine-pyruvate transaminase: agxT.
(8) Hydroxypyruvate => D-Glycerate. D-Glycerate + NAD+ <=> Hydroxypyruvate + NADH + H+ (R01388, EC 1.1.1.29). Catalysed by glycerate dehydrogenase: hprA (TUM17387_09400).
(9) D-Glycerate => 3-Phospho-D-glycerate. Reaction R01514.
(10) From the product of step 7: Glycine => Ammonia. Reaction R01221 (gcvP, lpdA, gcvT, gcvH), as in step 4 of module M00621.

C4-dicarboxylic acid cycle, phosphoenolpyruvate carboxykinase type (module M00170, partly present):
(1) Phosphoenolpyruvate => Oxaloacetate. Orthophosphate + Oxaloacetate <=> H2O + Phosphoenolpyruvate + CO2 (R00345, EC 4.1.1.31). Catalysed by phosphoenolpyruvate carboxylase: ppc (TUM17387_02370).
(2) Oxaloacetate <=> L-Aspartate. Reaction R00355.
(3) L-Aspartate <=> Oxaloacetate. Reaction R00355.
(4) Oxaloacetate => Phosphoenolpyruvate. ATP + Oxaloacetate <=> ADP + Phosphoenolpyruvate + CO2 (R00341, EC 4.1.1.49). Catalysed by phosphoenolpyruvate carboxykinase (ATP): pckA (TUM17387_01520).

Further reactions:
* 3-Hydroxypropionyl-CoA => Propenoyl-CoA. 3-Hydroxypropionyl-CoA <=> Propenoyl-CoA + H2O (R03045, EC 4.2.1.17). Catalysed by 3-hydroxyacyl-CoA dehydrogenase / enoyl-CoA hydratase / 3-hydroxybutyryl-CoA epimerase: fadJ (TUM17387_24300); 3-hydroxyacyl-CoA dehydrogenase / enoyl-CoA hydratase / 3-hydroxybutyryl-CoA epimerase / enoyl-CoA isomerase: fadB (TUM17387_00140).
* Crotonoyl-CoA <=> (S)-3-Hydroxybutanoyl-CoA. (S)-3-Hydroxybutanoyl-CoA <=> Crotonoyl-CoA + H2O (R03026, EC 4.2.1.17). Catalysed by 3-hydroxyacyl-CoA dehydrogenase / enoyl-CoA hydratase / 3-hydroxybutyryl-CoA epimerase: fadJ; 3-hydroxyacyl-CoA dehydrogenase / enoyl-CoA hydratase / 3-hydroxybutyryl-CoA epimerase / enoyl-CoA isomerase: fadB.
* (S)-3-Hydroxybutanoyl-CoA <=> Acetoacetyl-CoA. (S)-3-Hydroxybutanoyl-CoA + NAD+ <=> Acetoacetyl-CoA + NADH + H+ (R01975, EC 1.1.1.35). Catalysed by 3-hydroxyacyl-CoA dehydrogenase / enoyl-CoA hydratase / 3-hydroxybutyryl-CoA epimerase: fadJ; 3-hydroxyacyl-CoA dehydrogenase / enoyl-CoA hydratase / 3-hydroxybutyryl-CoA epimerase / enoyl-CoA isomerase: fadB.
* Acetoacetyl-CoA <=> Acetyl-CoA. 2 Acetyl-CoA <=> CoA + Acetoacetyl-CoA (R00238, EC 2.3.1.9). Catalysed by acetyl-CoA C-acetyltransferase: ivdA (TUM17387_25900).
* Pyruvate => Phosphoenolpyruvate. ATP + Pyruvate + H2O <=> AMP + Phosphoenolpyruvate + Orthophosphate (R00199, EC 2.7.9.2). Catalysed by pyruvate, water dikinase: ppsA (TUM17387_23350).
* (S)-Malate <=> Pyruvate. (S)-Malate + NAD+ <=> Pyruvate + CO2 + NADH + H+ (R00214, EC 1.1.1.38). Catalysed by malate dehydrogenase (oxaloacetate-decarboxylating): maeA (TUM17387_08920).
* Acetate => Acetyl-CoA. ATP + Acetate + CoA <=> AMP + Diphosphate + Acetyl-CoA (R00235, EC 6.2.1.1). Catalysed by acetyl-CoA synthetase: acsA (TUM17387_23570).
* Formate + Tetrahydrofolate => 10-Formyltetrahydrofolate. Tetrahydrofolate + Formate + ATP <=> ADP + Orthophosphate + 10-Formyltetrahydrofolate (R00943, EC 6.3.4.3). Catalysed by formate--tetrahydrofolate ligase: fhs (TUM17387_05570).
* 10-Formyltetrahydrofolate => 5,10-Methenyltetrahydrofolate. 5,10-Methenyltetrahydrofolate + H2O <=> 10-Formyltetrahydrofolate + H+ (R01655, EC 3.5.4.9). Catalysed by methylenetetrahydrofolate dehydrogenase (NADP+) / methenyltetrahydrofolate cyclohydrolase: folD (TUM17387_15830).
* 5,10-Methenyltetrahydrofolate => 5,10-Methylenetetrahydrofolate. 5,10-Methylenetetrahydrofolate + NADP+ <=> 5,10-Methenyltetrahydrofolate + NADPH (R01220, EC 1.5.1.5). Catalysed by methylenetetrahydrofolate dehydrogenase (NADP+) / methenyltetrahydrofolate cyclohydrolase: folD.
* 5,10-Methylenetetrahydrofolate => 5-Methyltetrahydrofolate. 5-Methyltetrahydrofolate + NAD+ <=> 5,10-Methylenetetrahydrofolate + NADH + H+ (R07168, EC 1.5.1.54). Catalysed by methylenetetrahydrofolate reductase (NADH): metF (TUM17387_33510).
* 3-Oxopropanoate => Acetyl-CoA. 3-Oxopropanoate + CoA + NAD+ <=> Acetyl-CoA + CO2 + NADH + H+ (R00705, EC 1.2.1.18, 1.2.1.27). Catalysed by malonate-semialdehyde dehydrogenase (acetylating) / methylmalonate-semialdehyde dehydrogenase: ivdB (TUM17387_25890), mmsA-1 (TUM17387_29400).
* 3-Oxopropanoate => Acetyl-CoA. 3-Oxopropanoate + CoA + NADP+ <=> Acetyl-CoA + CO2 + NADPH + H+ (R00706, EC 1.2.1.18). Catalysed by malonate-semialdehyde dehydrogenase (acetylating) / methylmalonate-semialdehyde dehydrogenase: ivdB, mmsA-1.
* (S)-Malate <=> Pyruvate + CO2. (S)-Malate + NADP+ <=> Pyruvate + CO2 + NADPH + H+ (R00216, EC 1.1.1.40). Catalysed by malate dehydrogenase (oxaloacetate-decarboxylating)(NADP+): maeB (TUM17387_34330).
* D-Ribose 5-phosphate <=> 5-Phospho-alpha-D-ribose 1-diphosphate. ATP + D-Ribose 5-phosphate <=> AMP + 5-Phospho-alpha-D-ribose 1-diphosphate (R01049, EC 2.7.6.1). Catalysed by ribose-phosphate pyrophosphokinase: prs_1 (TUM17387_03520), prs_2 (TUM17387_10140).
* Pyruvate => Acetyl-CoA. Pyruvate + CoA + NAD+ <=> Acetyl-CoA + CO2 + NADH + H+ (R00209, EC 1.2.1.104). Catalysed by pyruvate dehydrogenase E1 component: aceE (TUM17387_03850); dihydrolipoyl dehydrogenase: lpdA; pyruvate dehydrogenase E2 component (dihydrolipoyllysine-residue acetyltransferase): aceF (TUM17387_03860).
* Crotonoyl-CoA => Butanoyl-CoA. Butanoyl-CoA + NAD+ <=> Crotonoyl-CoA + NADH + H+ (R01171, EC 1.3.1.44). Catalysed by enoyl-[acyl-carrier protein] reductase / trans-2-enoyl-CoA reductase (NAD+): fabV (TUM17387_25110).
* (S)-3-Hydroxybutanoyl-CoA <=> Acetoacetyl-CoA. (S)-3-Hydroxybutanoyl-CoA + NADP+ <=> Acetoacetyl-CoA + NADPH + H+ (R01976, EC 1.1.1.157). Catalysed by 3-hydroxybutyryl-CoA dehydrogenase: hbd (TUM17387_14590).
* 2-Oxoglutarate => Succinyl-CoA. 2-Oxoglutarate + CoA + NAD+ <=> Succinyl-CoA + CO2 + NADH + H+ (R08549, EC 1.2.1.105). Catalysed by 2-oxoglutarate dehydrogenase E1 component: sucA; dihydrolipoyl dehydrogenase: lpdA; 2-oxoglutarate dehydrogenase E2 component (dihydrolipoamide succinyltransferase): sucB.
* alpha-D-Glucose 6-phosphate <=> beta-D-Fructose 6-phosphate (R02740, EC 5.3.1.9). Catalysed by glucose-6-phosphate isomerase: pgi.
* L-Serine => Ammonia + Pyruvate. L-Serine <=> Pyruvate + Ammonia (R00220, EC 4.3.1.17, 4.3.1.19). Catalysed by L-serine dehydratase: sdaA (TUM17387_15340), sdaA-1 (TUM17387_30770); threonine dehydratase: ilvA (TUM17387_35510).
* Formate => CO2. Formate + NAD+ <=> H+ + CO2 + NADH (R00519, EC 1.17.1.9). Catalysed by formate dehydrogenase major subunit: TUM17387_07880, fdhA_1 (TUM17387_37760), fdhA_2 (TUM17387_37800); formate dehydrogenase iron-sulfur subunit: fdnH (TUM17387_33340), fdhB_1 (TUM17387_37750), fdhB_2 (TUM17387_37790); formate dehydrogenase subunit gamma: fdhC_1 (TUM17387_02830).
* Formaldehyde => Formate. S-Formylglutathione + H2O <=> Formate + Glutathione (R00527, EC 3.1.2.12). Catalysed by S-formylglutathione hydrolase: frmB (TUM17387_23410).
* Formaldehyde => Formate. S-(Hydroxymethyl)glutathione + NAD+ <=> S-Formylglutathione + NADH + H+ (R06983, EC 1.1.1.284). Catalysed by S-(hydroxymethyl)glutathione dehydrogenase / alcohol dehydrogenase: frmA (TUM17387_23420).

Modules complete in this genome:
* Serine biosynthesis, glycerate-3P => serine (M00020)
* Cysteine biosynthesis, serine => cysteine (M00021)
* Citrate cycle, first carbon oxidation, oxaloacetate => 2-oxoglutarate (M00010)
* Citrate cycle, second carbon oxidation, 2-oxoglutarate => oxaloacetate (M00011)
* Glyoxylate cycle (M00012)
* Glycolysis, core module involving three-carbon compounds (M00002)
* PRPP biosynthesis, ribose-5P => PRPP (M00005)
* Pentose phosphate pathway, non-oxidative phase, fructose-6P => ribose-5P (M00007)
* Entner-Doudoroff pathway, glucose-6P => glyceraldehyde-3P + pyruvate (M00008)
* Citrate cycle (TCA cycle, Krebs cycle) (M00009)
* Glycine cleavage system (M00621)
* Phosphate acetyltransferase-acetate kinase pathway, acetyl-CoA => acetate (M00579)
* CAM (Crassulacean acid metabolism), dark (M00168)
* Pyruvate oxidation, pyruvate => acetyl-CoA (M00307)
* Methylcitrate cycle (M00982)
